One subsystem of Methylacidiphylum fumariolicum Pic - GEMv1.0.2 (cristalzucsd/Methylacidiphilum_fumariolicum), a genome-scale metabolic model of an organism or community that the file does not name: 17 reactions and 18 genes.
The model file names no subsystems; reactions are grouped by the subsystem or pathway that their identifiers have in BiGG, VMH, KEGG or MetaCyc, so a group may be only a fragment of its pathway.

- N-acetyl-L-ornithine + 2-oxoglutarate ⇌ N-acetyl-L-glutamate 5-semialdehyde + L-glutamate in the cytosol. Acetylornithine transaminase (EC 2.6.1.11), encoded by KZZ20_RS04970 or KZZ20_RS02380. Rhea 18052; KEGG R02283; MetaNetX MNXR95388.
- acetyl-CoA + L-glutamate ⇌ N-acetyl-L-glutamate + CoA + H+ in the cytosol. N-acetylglutamate synthase (EC 2.3.1.1), encoded by argA [KZZ20_RS01175] or argJ [KZZ20_RS04980]. Rhea 24295; KEGG R00259; MetaNetX MNXR190531.
- N-acetyl-L-glutamate + ATP → ADP + N-acetylglutamyl-phosphate in the cytosol. Acetylglutamate kinase (EC 2.7.2.8), encoded by argB [KZZ20_RS04975]. Rhea 14632; KEGG R02649; MetaNetX MNXR95256.
- N-acetylglutamyl-phosphate + NADPH + H+ → N-acetyl-L-glutamate 5-semialdehyde + NADP+ + phosphate in the cytosol. N-acetyl-g-glutamyl-phosphate reductase (EC 1.2.1.38), encoded by argC [KZZ20_RS04985]. Rhea 21591; KEGG R03443; MetaNetX MNXR95530.
- ATP + L-glutamate → ADP + gamma-L-glutamyl 5-phosphate in the cytosol. Glutamate 5-kinase (EC 2.7.2.11), encoded by proB [KZZ20_RS02875]. Rhea 14878; KEGG R00239; MetaNetX MNXR100277.
- gamma-L-glutamyl 5-phosphate + NADPH + H+ → L-glutamate-5-semialdehyde + NADP+ + phosphate in the cytosol. Glutamate-5-semialdehyde dehydrogenase (EC 1.2.1.41), encoded by KZZ20_RS02870. Rhea 19543; KEGG R03313; MetaNetX MNXR99896.
- (S)-1-pyrroline-5-carboxylate + H+ + H2O ⇌ L-glutamate-5-semialdehyde in the cytosol. L-glutamate 5-semialdehyde dehydratase (spontaneous), no gene assigned. Rhea 28237; KEGG R03314; MetaNetX MNXR153703.
- 4-aminobutanoate + 2-oxoglutarate ⇌ L-glutamate + succinate semialdehyde in the cytosol. 4-aminobutyrate transaminase (EC 2.6.1.19), encoded by KZZ20_RS02145. Rhea 23355.0; KEGG R01648; MetaNetX MNXR95186.
- NAD+ + succinate semialdehyde + H2O → NADH + 2 H+ + succinate in the cytosol. Succinate-semialdehyde dehydrogenase (NAD) (EC 1.2.1.24), encoded by KZZ20_RS07550. Rhea 13218; KEGG R00713; MetaNetX MNXR104540.
- 2 ATP + L-glutamine + hydrogencarbonate + H2O → 2 ADP + carbamoyl phosphate + L-glutamate + 2 H+ + phosphate in the cytosol. Carbamoyl-phosphate synthase (glutamine-hydrolysing) (EC 6.3.5.5), encoded by carB [KZZ20_RS03805] and carA [KZZ20_RS07045]. Rhea 18634; KEGG R00575; MetaNetX MNXR96485.
- carbamoyl phosphate + L-ornithine ⇌ L-citrulline + H+ + phosphate in the cytosol. Ornithine carbamoyltransferase (EC 2.1.3.3), encoded by argF [KZZ20_RS04965]. Rhea 19516; KEGG R01398; MetaNetX MNXR102137.
- ATP + L-aspartate + L-citrulline → AMP + L-arginino-succinate + diphosphate + H+ in the cytosol. Argininosuccinate synthase (EC 6.3.4.5), encoded by KZZ20_RS07130. Rhea 10932; KEGG R01954; MetaNetX MNXR138060.
- L-arginino-succinate → L-arginine + fumarate in the cytosol. Argininosuccinate lyase (EC 4.3.2.1), encoded by argH [KZZ20_RS05540]. Rhea 24023; KEGG R01086; MetaNetX MNXR138059.
- L-arginine + H+ ⇌ agmatine + CO2 in the cytosol. Arginine decarboxylase (EC 4.1.1.19), encoded by speA [KZZ20_RS04435]. Rhea 17644; KEGG R00566; MetaNetX MNXR95940.
- H2O + 4-guanidinobutyramide ⇌ ammonium + 4-guanidinobutanoate in the cytosol. 4-guanidinobutanamidase (EC 3.5.1.4), encoded by KZZ20_RS06855. Rhea 34376; KEGG R03180; MetaNetX MNXR154640.
- (S)-1-pyrroline-5-carboxylate + NADH + 2 H+ → NAD+ + L-proline in the cytosol. Pyrroline-5-carboxylate reductase(nadh) (EC 1.5.1.2), encoded by proC [KZZ20_RS00705]. Rhea 14107.0; KEGG R01251; MetaNetX MNXR116172.
- (S)-1-pyrroline-5-carboxylate + NADPH + 2 H+ → NADP+ + L-proline in the cytosol. Pyrroline-5-carboxylate reductase (EC 1.5.1.2), encoded by proC [KZZ20_RS00705]. Rhea 14107.0; KEGG R01251; MetaNetX MNXR116172.

Genes: argH, KZZ20_RS07130, KZZ20_RS04970, KZZ20_RS02380, KZZ20_RS07550, carB, carA, KZZ20_RS06855, argC, argA, argJ, argB, argF, proB, speA, KZZ20_RS02870, proC, KZZ20_RS02145

Subsystem: Arginine and proline metabolism